One subsystem of SRR9220455.asm1 (Gibbons-Lab/2021_microbiome_course_data), a genome-scale metabolic model of an organism or community that the file does not name: 14 reactions and 2 genes.
The model file names no subsystems; reactions are grouped by the subsystem or pathway that their identifiers have in BiGG, VMH, KEGG or MetaCyc, so a group may be only a fragment of its pathway.

1. 1 Pyrroline 2 carboxylate cyclation
   5-Amino-2-oxopentanoate <=> 1-Pyrroline-2-carboxylate + H2O + H+  (cytosol)
   Genes: none (spontaneous)

2. Aminopeptidase  Ala His
   L alaninylhistidine + H2O => L-Alanine + L-Histidine  (cytosol)
   Genes: k141_124_65 or k141_89_27

3. Aminopeptidase  Ala Leu
   L alaninylleucine + H2O => L-Alanine + L-Leucine  (cytosol)
   Genes: k141_124_65 or k141_89_27

4. Hydrolysis of Leucylleucine in the small intestine for cellular uptake, EC 3.4.13
   H2O + Leucylleucine <=> 2 L-Leucine  (cytosol)
   Genes: k141_124_65 or k141_89_27

5. Aminopeptidase  Ala Thr
   L alaninylthreonine + H2O => L-Alanine + L-Threonine  (cytosol)
   Genes: k141_124_65 or k141_89_27

6. Aminopeptidase  Ala Trp
   L alaninyltryptophan + H2O => L-Alanine + L-Tryptophan  (cytosol)
   Genes: k141_124_65 or k141_89_27

7. Aminopeptidase  Gly Gln
   L glycinylglutamine + H2O => L-Glutamine + Glycine  (cytosol)
   Genes: k141_124_65 or k141_89_27

8. Aminopeptidase  Gly Glu
   L glycinylglutamate + H2O => L-Glutamate + Glycine  (cytosol)
   Genes: k141_124_65 or k141_89_27

9. Aminopeptidase  Gly Met
   L Glycinylmethionine + H2O => Glycine + L-Methionine  (cytosol)
   Genes: k141_124_65 or k141_89_27

10. Aminopeptidase  Gly Ser
   L glycinylserine + H2O => Glycine + L-Serine  (cytosol)
   Genes: k141_124_65 or k141_89_27

11. Aminopeptidase  His Gly
   H2O + L histidinylglycine => Glycine + L-Histidine  (cytosol)
   Genes: k141_124_65 or k141_89_27

12. Aminopeptidase  His His
   H2O + L histidinylhistidine => 2 L-Histidine  (cytosol)
   Genes: k141_124_65 or k141_89_27

13. Hydrolysis of glycylycine for uptake
   Glycylglycine + H2O => 2 Glycine  (cytosol)
   Genes: k141_124_65 or k141_89_27

14. Hydrolysis of glycylphenylalanine, EC 3.4.11.2
   Glycylphenylalanine + H2O => Glycine + L-Phenylalanine  (cytosol)
   Genes: k141_124_65 or k141_89_27

Subsystem: Alternate Carbon and Nitrogen source, Dipeptide Metabolism